One subsystem of AGORA2 Bdellovibrio bacteriovorus SSB218315, a genome-scale metabolic model of Bdellovibrio bacteriovorus SSB218315, version 2.01: 4 reactions and 4 genes.

1. GTP Cyclohydrolase I, EC 3.5.4.16
   GTP + H2O => 7,8-dihydroneopterin 3-triphosphate(4-) + Formate + H+  (cytosol)
   Genes: B9G79_RS06630 or B9G79_RS07015

2. Tetrahydrobiopterin-4A-Carbinolamine Dehydratase
   4a-hydroxytetrahydrobiopterin => 6,7-dihydrobiopterin + H2O  (cytosol)
   Genes: B9G79_RS14050

3. 6, 7-Dihydropteridine Reductase, EC 1.5.1.34
   6,7-dihydrobiopterin + H+ + NADH => NAD+ + 5,6,7,8-tetrahydrobiopterin  (cytosol)
   Genes: B9G79_RS12905

4. NADPH:6, 7-Dihydropteridine Oxidoreductase Ec:1.5.1.34
   6,7-dihydrobiopterin + H+ + NADPH => NADP+ + 5,6,7,8-tetrahydrobiopterin  (cytosol)
   Genes: B9G79_RS12905

Genes: B9G79_RS12905, B9G79_RS06630, B9G79_RS07015, B9G79_RS14050

Subsystem: Tetrahydrobiopterin metabolism